One subsystem of Generic genome-scale metabolic model of Homo sapiens (QuantitativeBiology/ai-hackathon-humangem), a genome-scale metabolic model of Homo sapiens: 5 reactions and 11 genes.

reaction | equation | compartment | EC | gene rule | PMID
dihydrolipoamide dehydrogenase (lipoic acid) | H+ + lipoic acid + NADH <-> dihydrolipoate + NAD+ | cytosol | 1.8.1.4 | DLD | -
protein N6-(dihydrolipoyl)lysine:NAD+ oxidoreductase | [protein]-N6-(lipoyl)lysine + H+ + NADH <-> [protein]-N6-(dihydrolipoyl)lysine + NAD+ | mitochondria | 1.8.1.4 | DLD | -
lipoyl transfer from H protein to E2 (LIPT1) | [protein]-N6-(lipoyl)lysine + NH3 -> lipoamide + [glycine cleavage system H protein]-L-lysine | mitochondria | 2.3.1.200 | LIPT1 | 29987032
octanoyl-[acp]:protein N6-octanoyltransferase | octanoyl-[ACP] + [glycine cleavage system H protein]-L-lysine -> [protein]-N6-(octanoyl)lysine + mitoACP | mitochondria | 2.3.1.181 | NDUFAB1 and GCSH and LIPT2 | 24777537, 28757203
lipoyl synthase | [protein]-N6-(octanoyl)lysine + 3 H+ + NADPH + 2 SAM + 4Fe4S iron-sulfur cluster -> [protein]-N6-(dihydrolipoyl)lysine + 2 5-deoxyadenosine + 4 Fe2+ + 2 H2S + 2 methionine + NADP+ | mitochondria | 2.8.1.8 | (LIAS and FDX1 and GCSH and FDXR and ISCA1) or (LIAS and FDX1 and GCSH and FDXR and ISCA2) or (LIAS and FDX1 and GCSH and FDXR and NFU1) | 24777537, 31493409, 36281303, 37453661

Genes: DLD, NDUFAB1, GCSH, LIPT2, LIAS, FDX1, FDXR, ISCA1, ISCA2, NFU1, LIPT1

Subsystem: Lipoic acid metabolism